Volvox_carteri_SEED_model (dengxiao01/model_contorl): Nitrogen metabolism
Organism: Volvox carteri
3 reactions and 1 gene.
The model file names no subsystems; reactions are grouped by the subsystem or pathway that their identifiers have in BiGG, VMH, KEGG or MetaCyc, so a group may be only a fragment of its pathway.

1. carbonate hydro lyase carbon dioxide forming (rxn00102_c0), EC 4.2.1.1
   H+ + H2CO3 <-> H2O + CO2  (cytosol_0)
   Genes: unknown gene

2. carbonate hydro lyase carbon dioxide forming d0 (rxn00102_d0), EC 4.2.1.1
   H+ + H2CO3 <-> H2O + CO2  (stroma_0)
   Genes: unknown gene

3. nitrite NAD plus oxidoreductase (rxn00571_c0), EC 1.6.6.1, 1.7.1.1, 1.7.1.2
   NADH + H+ + Nitrate -> H2O + NAD + Nitrite  (cytosol_0)
   Genes: Vocar20004278m